KBase model GCF_000009085.1: Citrate cycle (TCA cycle)
Organism: Campylobacter jejuni subsp. jejuni NCTC 11168 = ATCC 700819
8 reactions and 7 genes.
The model file names no subsystems; reactions are grouped by the subsystem or pathway that their identifiers have in BiGG, VMH, KEGG or MetaCyc, so a group may be only a fragment of its pathway.

- NAD + L-Malate <=> NADH + Oxaloacetate + H+ in the cytosol. (S)-malate:NAD+ oxidoreductase (EC 1.1.1.299, 1.1.1.37), encoded by mdh [Cj0532]. KEGG R00342.
- H2O + Acetyl-CoA + Oxaloacetate => CoA + H+ + Citrate in the cytosol. acetyl-CoA:oxaloacetate C-acetyltransferase (thioester-hydrolysing) (EC 2.3.3.1, 2.3.3.16, 2.3.3.3), encoded by gltA [Cj1682c]. KEGG R00351.
- Citrate <=> H2O + cis-Aconitate in the cytosol. citrate hydro-lyase (cis-aconitate-forming) (EC 4.2.1.3, 4.2.1.4), encoded by acnB [Cj0835c]. KEGG R01325.
- Isocitrate <=> H2O + cis-Aconitate in the cytosol. isocitrate hydro-lyase (cis-aconitate-forming) (EC 4.2.1.3), encoded by acnB [Cj0835c]. KEGG R01900.
- ATP + CoA + Succinate <=> ADP + Phosphate + Succinyl-CoA in the cytosol. Succinate:CoA ligase (ADP-forming) (EC 6.2.1.5), encoded by sucC [Cj0533] and sucD [Cj0534]. KEGG R00405.
- L-Malate <=> H2O + Fumarate in the cytosol. (S)-malate hydro-lyase (fumarate-forming) (EC 4.2.1.2), encoded by fumC [Cj1364c]. KEGG R01082.
- NADP + Isocitrate <=> NADPH + H+ + Oxalosuccinate in the cytosol. Isocitrate:NADP+ oxidoreductase (decarboxylating) (EC 1.1.1.42), encoded by icd [Cj0531]. KEGG R01899.
- H+ + Oxalosuccinate => CO2 + 2-Oxoglutarate in the cytosol. oxalosuccinate carboxy-lyase (2-oxoglutarate-forming) (EC 1.1.1.42, 4.1.1.-), encoded by icd [Cj0531]. KEGG R00268.

Genes: icd, mdh, sucC, sucD, fumC, acnB, gltA